Nicotinate and nicotinamide metabolism in Natranaerobius thermophilus JW/NM-WN-LF
Subsystem of KBase model GCF_000020005.1, a genome-scale metabolic model of Natranaerobius thermophilus JW/NM-WN-LF. It holds 10 reactions and 10 genes.
The model file names no subsystems; reactions are grouped by the subsystem or pathway that their identifiers have in BiGG, VMH, KEGG or MetaCyc, so a group may be only a fragment of its pathway.

- Phosphate + N-Ribosylnicotinamide ⇌ H+ + Nicotinamide + Ribose 1-phosphate in the cytosol. N-Ribosylnicotinamide:orthophosphate ribosyltransferase (EC 2.4.2.1), encoded by NTHER_RS08415 or NTHER_RS08415. KEGG R02294.
- H2O + Nicotinamide → NH3 + Niacin in the cytosol. Nicotinamide amidohydrolase (EC 3.5.1.19, 3.5.1.4), encoded by NTHER_RS03180. KEGG R01268.
- Phosphate + Nicotinate D-ribonucleoside ⇌ H+ + Niacin + Ribose 1-phosphate in the cytosol. Nicotinate D-ribonucleoside:orthophosphate ribosyltransferase (EC 2.4.2.1), encoded by NTHER_RS08415. KEGG R02295.
- PPi + Nicotinate ribonucleotide ⇌ PRPP + Niacin in the cytosol. Nicotinate D-ribonucleotide:diphosphate phosphoribosyltransferase (EC 2.4.2.11), encoded by NTHER_RS00315. KEGG R01724.
- H+ + PRPP + Quinolinate → CO2 + PPi + Nicotinate ribonucleotide in the cytosol. Nicotinate-nucleotide:pyrophosphate phosphoribosyltransferase (carboxylating) (EC 2.4.2.19), encoded by NTHER_RS12250. KEGG R03348.
- ATP + Nicotinate ribonucleotide ⇌ PPi + Deamido-NAD in the cytosol. ATP:nicotinamide-nucleotide adenylyltransferase (EC 2.7.7.1, 2.7.7.18), encoded by NTHER_RS02810. KEGG R03005.
- ATP + NH3 + Deamido-NAD → NAD + PPi + AMP + 2 H+ in the cytosol. deamido-NAD+:ammonia ligase (AMP-forming) (EC 6.3.1.5, 6.3.5.1), encoded by NTHER_RS09085. KEGG R00189.
- ATP + NAD ⇌ NADP + ADP + H+ in the cytosol. ATP:NAD+ 2'-phosphotransferase (EC 2.7.1.23), encoded by NTHER_RS08545. KEGG R00104.
- O2 + L-Aspartate → H2O2 + H+ + Iminoaspartate in the cytosol. L-aspartate:oxygen oxidoreductase (EC 1.4.3.16), encoded by NTHER_RS12245 and NTHER_RS13455. KEGG R00481.
- Glycerone-phosphate + Iminoaspartate → 2 H2O + Phosphate + Quinolinate in the cytosol. glycerone phosphate:iminosuccinate alkyltransferase (cyclizing) (EC 2.5.1.72), encoded by NTHER_RS12240. KEGG R04292.

Genes: NTHER_RS12240, NTHER_RS12250, NTHER_RS03180, NTHER_RS02810, NTHER_RS08415, NTHER_RS00315, NTHER_RS08545, NTHER_RS12245, NTHER_RS13455, NTHER_RS09085